One subsystem of phaeogem Ectocarpus sp6 SP, a genome-scale metabolic model of Ectocarpus: 3 reactions and 3 genes.

reaction | equation | compartment | EC | gene rule | PMID
L-Cysteine:oxygen oxidoreductase | dioxygen + L-cysteine -> H+ + 3-sulfino-L-alanine | cytosol | - | (Ecto_sp6_S_contig56_14204_1) or (Ecto_sp6_S_contig24_7501_1) or (Ecto_sp6_S_contig24_7500_1) | -
rxn01758 | 3-sulfino-L-alanine + H2O + NAD+ -> L-cysteate + NADH + H+ | cytosol | - | - | -
hypotaurine:NAD+ oxidoreductase | hypotaurine + H2O + NAD+ -> taurine + NADH + H+ | cytosol | - | - | -

Genes: Ecto_sp6_S_contig56_14204_1, Ecto_sp6_S_contig24_7501_1, Ecto_sp6_S_contig24_7500_1

Subsystem: taurine biosynthesis I